Roseibacterium-elongatum (paromita98/RECONSTRUCTION-OF-GENOME-SCALE-METABOLIC-MODEL): 10-cis-heptadecenoyl-CoA degradation (yeast)
Organism: Roseicyclus elongatus
29 reactions and 4 genes.

1. Succinyl-CoA:acetyl-CoA C-acyltransferase (rxn00598_c0), EC 2.3.1.174
   CoA + 3-Oxoadipyl-CoA → Acetyl-CoA + Succinyl-CoA  (cytosol)
   Genes: NZ_CP004372_1_2277660_2278862

2. acetyl-CoA:propanoyl-CoA 2-C-acetyltransferase (rxn00676_c0), EC 2.3.1.9, 2.3.1.16
   Acetyl-CoA + Propionyl-CoA ⇌ CoA + 2-Methylacetoacetyl-CoA  (cytosol)
   Genes: NZ_CP004372_1_2277660_2278862

3. butanoyl-CoA:acetyl-CoA C-butanoyltransferase (rxn00874_c0), EC 2.3.1.9, 2.3.1.16
   Acetyl-CoA + Butyryl-CoA ⇌ CoA + 3-Oxohexanoyl-CoA  (cytosol)
   Genes: NZ_CP004372_1_2277660_2278862

4. Octanoyl-CoA:acetyl-CoA C-acyltransferase (rxn02680_c0), EC 2.3.1.9, 2.3.1.16
   Acetyl-CoA + Octanoyl-CoA ⇌ CoA + 3-Oxodecanoyl-CoA  (cytosol)
   Genes: NZ_CP004372_1_2277660_2278862

5. myristoyl-CoA:acetylCoA C-myristoyltransferase (rxn02804_c0), EC 2.3.1.9, 2.3.1.16
   Acetyl-CoA + Myristoyl-CoA ⇌ CoA + 3-Oxopalmitoyl-CoA  (cytosol)
   Genes: NZ_CP004372_1_2277660_2278862

6. Decanoyl-CoA:acetyl-CoA C-acyltransferase (rxn03243_c0), EC 2.3.1.9, 2.3.1.16
   Acetyl-CoA + Decanoyl-CoA ⇌ CoA + 3-Oxododecanoyl-CoA  (cytosol)
   Genes: NZ_CP004372_1_2277660_2278862

7. Hexanoyl-CoA:acetyl-CoA C-acyltransferase (rxn03248_c0), EC 2.3.1.9, 2.3.1.16
   Acetyl-CoA + Hexanoyl-CoA ⇌ CoA + 3-Oxooctanoyl-CoA  (cytosol)
   Genes: NZ_CP004372_1_2277660_2278862

8. rxn03796 (rxn03796_c0), EC 2.3.1.9, 2.3.1.16
   CoA + Benzoyl acetyl-CoA ⇌ H+ + Acetyl-CoA + Benzoyl-CoA  (cytosol)
   Genes: NZ_CP004372_1_2277660_2278862

9. Acyl-CoA:acetyl-CoA C-acyltransferase (rxn05831_c0), EC 2.3.1.9, 2.3.1.16
   Acetyl-CoA + Acyl-CoA ⇌ CoA + 3-Oxoacyl-CoA  (cytosol)
   Genes: NZ_CP004372_1_2277660_2278862

10. Lauroyl-CoA:acetyl-CoA C-acyltransferase (rxn06510_c0), EC 2.3.1.9, 2.3.1.16
   Acetyl-CoA + Lauroyl-CoA ⇌ CoA + 3-Oxotetradecanoyl-CoA  (cytosol)
   Genes: NZ_CP004372_1_2277660_2278862

11. rxn07681 (rxn07681_c0), EC 2.3.1.9, 2.3.1.16
   Acetyl-CoA + OPC6-CoA ⇌ CoA + 3-Oxo-OPC8-CoA  (cytosol)
   Genes: NZ_CP004372_1_2277660_2278862

12. rxn07685 (rxn07685_c0), EC 2.3.1.9, 2.3.1.16
   Acetyl-CoA + OPC4-CoA ⇌ CoA + 3-Oxo-OPC6-CoA  (cytosol)
   Genes: NZ_CP004372_1_2277660_2278862

13. rxn07689 (rxn07689_c0), EC 2.3.1.9, 2.3.1.16
   Acetyl-CoA + (+)-7-Isojasmonic acid CoA ⇌ CoA + 3-Oxo-OPC4-CoA  (cytosol)
   Genes: NZ_CP004372_1_2277660_2278862

14. rxn07727 (rxn07727_c0), EC 2.3.1.9, 2.3.1.16
   Acetyl-CoA + (4Z,7Z,10Z,13Z,16Z,19Z)-Docosahexaenoyl-CoA ⇌ CoA + (6Z,9Z,12Z,15Z,18Z,21Z)-3-Oxotetracosahexa-6,9,12,15,18,21-enoyl-CoA  (cytosol)
   Genes: NZ_CP004372_1_2277660_2278862

15. rxn07743 (rxn07743_c0), EC 2.3.1.9, 2.3.1.16
   Acetyl-CoA + (4Z,7Z,10Z,13Z,16Z)-Docosapentaenoyl-CoA ⇌ CoA + (6Z,9Z,12Z,15Z,18Z)-3-Oxotetracosapenta-6,9,12,15,18-enoyl-CoA  (cytosol)
   Genes: NZ_CP004372_1_2277660_2278862

16. 7-methyl-3-oxo-6-octenoyl-CoA:acetyl-CoA C-acyltransferase (rxn07880_c0), EC 2.3.1.9, 2.3.1.16
   CoA + 7-Methyl-3-oxo-6-octenoyl-CoA ⇌ Acetyl-CoA + 5-Methylhex-4-enoyl-CoA  (cytosol)
   Genes: NZ_CP004372_1_2277660_2278862

17. 3-methylcrotonyl-CoA:acetyl-CoA C-acyltransferase (rxn07884_c0), EC 2.3.1.9, 2.3.1.16
   CoA + 5-Methyl-3-oxo-4-hexenoyl-CoA ⇌ H+ + Acetyl-CoA + Dimethylacryloyl-CoA  (cytosol)
   Genes: NZ_CP004372_1_2277660_2278862

18. 3-cis-Dodecenoyl-CoA delta3-cis-delta2-trans-isomerase (rxn02869_c0), EC 5.3.3.8
   (3Z)-Dodecenoyl-CoA ⇌ H+ + (2E)-Dodecenoyl-CoA  (cytosol)
   Genes: NZ_CP004372_1_2295820_2297709 or NZ_CP004372_1_3503042_3505219

19. cis,cis-3,6-Dodecadienoyl-CoA delta3-cis-delta2-trans-isomerase (rxn03254_c0), EC 5.3.3.8
   cis,cis-3,6-Dodecadienoyl-CoA ⇌ trans,cis-Lauro-2,6-dienoyl-CoA  (cytosol)
   Genes: NZ_CP004372_1_2295820_2297709 or NZ_CP004372_1_3503042_3505219

20. acetyl-CoA C-acyltransferase, putative / 3-ketoacyl-CoA thiolase, putative (rxn03288_c0), EC 2.3.1.9, 2.3.1.16
   CoA + 3alpha,7alpha-Dihydroxy-5beta-24-oxocholestanoyl-CoA → Propionyl-CoA + Chenodeoxyglycocholoyl-CoA  (cytosol)
   Genes: NZ_CP004372_1_2277660_2278862

21. hexadecenoyl-coa cis-trans isomerization (rxn08706_c0), EC 5.3.3.8
   Hexadecenoyl-CoA → H+ + (2E)-Hexadecenoyl-CoA  (cytosol)
   Genes: NZ_CP004372_1_2295820_2297709 or NZ_CP004372_1_3503042_3505219

22. 3-ketoacyl-CoA thiolase (rxn08767_c0), EC 2.3.1.9, 2.3.1.16
   CoA + 3-Oxostearoyl-CoA → H+ + Acetyl-CoA + Palmitoyl-CoA  (cytosol)
   Genes: NZ_CP004372_1_2277660_2278862

23. acyl-CoA oxidase (hexadecanoyl-CoA), peroxisomal (rxn09476_c0), EC 1.3.3.6
   O2 + Palmitoyl-CoA → H2O2 + (2E)-Hexadecenoyl-CoA  (cytosol)
   Genes: NZ_CP004372_1_2206599_2205436

24. Octadecenoyl-coa cis-trans isomerization (rxn09038_c0), EC 5.3.3.8
   Octadecenoyl-CoA → (2E)-Octadecenoyl-CoA  (cytosol)
   Genes: NZ_CP004372_1_2295820_2297709 or NZ_CP004372_1_3503042_3505219

25. tetradecenoyl-coa cis-trans isomerization (rxn09288_c0), EC 5.3.3.8
   Tetradecenoyl-CoA → H+ + (2E)-Tetradecenoyl-CoA  (cytosol)
   Genes: NZ_CP004372_1_2295820_2297709 or NZ_CP004372_1_3503042_3505219

26. acyl-CoA oxidase (octadecanoyl-CoA), peroxisomal (rxn09475_c0), EC 1.3.3.6
   H+ + O2 + strcoa → H2O2 + (2E)-Octadecenoyl-CoA  (cytosol)
   Genes: NZ_CP004372_1_2206599_2205436

27. acyl-CoA oxidase (rxn09477_c0), EC 1.3.3.6
   O2 + Myristoyl-CoA → H2O2 + (2E)-Tetradecenoyl-CoA  (cytosol)
   Genes: NZ_CP004372_1_2206599_2205436

28. acyl-CoA oxidase (dodecanoyl-CoA), peroxisomal (rxn09478_c0), EC 1.3.3.6
   O2 + Lauroyl-CoA → H2O2 + (2E)-Dodecenoyl-CoA  (cytosol)
   Genes: NZ_CP004372_1_2206599_2205436

29. acyl-CoA oxidase (decanoyl-CoA), peroxisomal (rxn09479_c0), EC 1.3.3.6
   O2 + Decanoyl-CoA → H2O2 + (2E)-Decenoyl-CoA  (cytosol)
   Genes: NZ_CP004372_1_2206599_2205436

Genes: NZ_CP004372_1_2277660_2278862, NZ_CP004372_1_2295820_2297709, NZ_CP004372_1_3503042_3505219, NZ_CP004372_1_2206599_2205436